lupulone and humulone biosynthesis in an organism or community that the file does not name
Subsystem of C_acetobutylicum (DriesClose/Validation-PaRMMoSaHN), a genome-scale metabolic model of an organism or community that the file does not name. It holds 3 reactions.

1. Acetate:CoA ligase (AMP-forming), EC 6.2.1.1
   ATP + CoA + Acetate => PPi + H+ + AMP + Acetyl-CoA  (cytosol)

2. ATP:acetate adenylyltransferase, EC 6.2.1.1
   ATP + Acetate => PPi + Acetyl adenylate  (cytosol)

3. acetyl adenylate:CoA acetyltransferase, EC 6.2.1.1
   CoA + Acetyl adenylate => H+ + AMP + Acetyl-CoA  (cytosol)